Lipids in an organism or community that the file does not name
Subsystem of 1167 (emmaatlls/git_repository_emma), a genome-scale metabolic model of an organism or community that the file does not name. It holds 12 reactions and 13 genes.
The model file names no subsystems; reactions are grouped by the subsystem or pathway that their identifiers have in BiGG, VMH, KEGG or MetaCyc, so a group may be only a fragment of its pathway.

1. Acetyl CoA C acyltransferase  decanoyl CoA (ACACT5r_1), EC 2.3.1.16
   Acetyl-CoA + Decanoyl CoA <=> 3-Oxododecanoyl-CoA + CoA  (cytosol)
   Genes: BDLOJB_01040

2. Acetyl CoA C acyltransferase  dodecanoyl CoA (ACACT6r_1)
   Acetyl-CoA + Dodecanoyl CoA n C120CoA <=> 3-Oxotetradecanoyl-CoA + CoA  (cytosol)
   Genes: BDLOJB_01040

3. Acyl CoA dehydrogenase  2 methylbutnoyl CoA (ACOAD20), EC 1.3.99.2
   2 2-Methylbutanoyl-CoA + O2 => 2 Trans-2-Methylbut-2-enoyl-CoA + 2 H2O  (cytosol)
   Genes: BDLOJB_01041 or BDLOJB_03523

4. Acyl CoA dehydrogenase  decanoyl CoA (ACOAD4_1), EC 1.3.99.3
   Decanoyl CoA + NAD+ <=> Trans-Dec-2-enoyl-CoA + H+ + NADH  (cytosol)
   Genes: BDLOJB_01935

5. Acyl CoA dehydrogenase  dodecanoyl CoA (ACOAD5_1)
   Dodecanoyl CoA n C120CoA + NAD+ <=> H+ + NADH + Trans Dodec 2 enoyl CoA  (cytosol)
   Genes: BDLOJB_01935

6. 3 hydroxyacyl CoA dehydratase  3 hydroxydodecanoyl CoA (ECOAH5_1), EC 4.2.1.17, 4.2.1.74
   (S)-3-Hydroxydodecanoyl-CoA <=> H2O + Trans Dodec 2 enoyl CoA  (cytosol)

7. Acyl-CoA dehydrogenase (hexadecanoyl-CoA) (ACOAD7)
   NAD+ + Palmitoyl-CoA (n-C16:0CoA) <=> H+ + Trans-Hexadec-2-enoyl-CoA + NADH  (cytosol)
   Genes: BDLOJB_01935

8. Enoyl CoA hydratase  bacterial (ECOAH2c), EC 4.2.1.17
   2-Methylprop-2-enoyl-CoA + H2O + H+ <=> S 3 Hydroxyisobutyryl CoA C25H38N7O18P3S  (cytosol)

9. 3 hydroxyacyl CoA dehydrogenase  acetoacetyl CoA (HACD1_1), EC 1.1.1.35
   Acetoacetyl-CoA + H+ + NADH <=> S 3 Hydroxybutyryl CoA + NAD+  (cytosol)
   Genes: BDLOJB_01039 or BDLOJB_04434

10. 3 hydroxyacyl CoA dehydratase  3 hydroxybutanoyl CoA (ECOAH1_1), EC 4.2.1.150, 4.2.1.17, 4.2.1.55
   S 3 Hydroxybutyryl CoA <=> Crotonoyl-CoA + H2O  (cytosol)

11. 3 hydroxyacyl CoA dehydrogenase (HACOADr)
   3-Hydroxy-2-methylpropanoate + NAD+ => H+ + S Methylmalonate semialdehyde + NADH  (cytosol)
   Genes: BDLOJB_01039

12. B-ketoacyl synthetase (n-C14:0) (KAS2), EC 2.3.1.41
   Acetyl-CoA + 17 H+ + 6 Malonyl CoA + 12 NADPH => 6 CO2 + 7 CoA + 5 H2O + 12 NADP+ + Tetradecanoate (n-C14:0)  (cytosol)
   Genes: (BDLOJB_01721 and BDLOJB_02633 and BDLOJB_03252 and BDLOJB_04902) or (BDLOJB_01595 and BDLOJB_02566 and BDLOJB_02633 and BDLOJB_03252 and BDLOJB_04209 and BDLOJB_04902)